Urea cycle in Clostridiaceae nov ERR2230154
Subsystem of AGORA2 Clostridiaceae nov ERR2230154, a genome-scale metabolic model of Clostridiaceae nov ERR2230154, version 2.01. It holds 7 reactions and 8 genes.

1. N-acetylglutamate synthase, EC 2.3.1.1
   Acetyl-CoA + L-glutamate -> N-acetyl-L-glutamate(2-) + CoA + H+  (cytosol)
   Genes: ERR2230154.contigs.RAST.CDS.1265 or ERR2230154.contigs.RAST.CDS.930
   MetaNetX MNXR30582

2. Acetylornithine deacetylase, reversible, EC 3.5.1.14, 3.5.1.16
   N(2)-acetyl-L-ornithine + H2O <-> Acetate + Ornithine  (cytosol)
   Genes: ERR2230154.contigs.RAST.CDS.3237
   MetaNetX MNXR30607

3. ornithine carbamoyltransferase, EC 2.1.3.3
   Carbamoyl phosphate + Ornithine <-> L-citrulline + H+ + phosphate  (cytosol)
   Genes: ERR2230154.contigs.RAST.CDS.927
   MetaNetX MNXR51003

4. N-acetyl-g-glutamyl-phosphate reductase, EC 1.2.1.38
   2-acetamido-5-oxopentanoate + NADP+ + phosphate <-> N-acetyl-L-gamma-glutamyl phosphate(3-) + H+ + NADPH  (cytosol)
   Genes: ERR2230154.contigs.RAST.CDS.931
   MetaNetX MNXR571

5. Arginase, EC 3.5.3.1
   L-arginine + H2O -> Ornithine + Urea  (cytosol)
   Genes: ERR2230154.contigs.RAST.CDS.2231
   Rhea 20572; KEGG R00551; MetaNetX MNXR95945

6. L-Glutamate 5-Semialdehyde Dehydratase (Spontaneous)
   L-Glutamate 5-semialdehyde -> 1-Pyrroline-5-carboxylate + H2O + H+  (cytosol)
   Rhea 28237; KEGG R03314; MetaNetX MNXR99897

7. Spermidine Synthase, EC 2.5.1.16
   S-Adenosylmethioninamine + Putrescine -> 5-Methylthioadenosine + H+ + Spermidine  (cytosol)
   Genes: ERR2230154.contigs.RAST.CDS.1200 or ERR2230154.contigs.RAST.CDS.1424
   KEGG R01920; MetaNetX MNXR95860